One subsystem of Lactobacillus brevis strain D6 (Tjmoutinho/Lactobacillus), a genome-scale metabolic model of Levilactobacillus brevis: 3 reactions and 2 genes.
The model file names no subsystems; reactions are grouped by the subsystem or pathway that their identifiers have in BiGG, VMH, KEGG or MetaCyc, so a group may be only a fragment of its pathway.

1. glutamate racemase, EC 5.1.1.3
   L-Glutamate <-> D-Glutamate  (cytosol)
   Genes: 1580__SBML_DOT@SBML_DOT__peg_._1877

2. UDP-N-acetylmuramoyl-L-alanine:D-glutamate ligase(ADP-forming), EC 6.3.2.9
   ATP + D-Glutamate + UDP-N-acetylmuramoyl-L-alanine -> ADP + Phosphate + H+ + UDP-N-acetylmuramoyl-L-alanyl-D-glutamate  (cytosol)
   Genes: 1580__SBML_DOT@SBML_DOT__peg_._197

3. UDP-N-acetylmuramate:L-alanine ligase (ADP-forming), EC 6.3.2.8
   ATP + L-Alanine + UDP-MurNAc -> ADP + Phosphate + H+ + UDP-N-acetylmuramoyl-L-alanine  (cytosol)

Genes: 1580__SBML_DOT@SBML_DOT__peg_._197, 1580__SBML_DOT@SBML_DOT__peg_._1877

Subsystem: D-Glutamine and D-glutamate metabolism